Inorganic Ion Transport and Metabolism in Escherichia coli (genome 562.61496)
Subsystem of BiGGr 562_61496, a genome-scale metabolic model of Escherichia coli (genome 562.61496). It holds 68 reactions and 70 genes.
The model file names no subsystems; reactions are grouped by the subsystem or pathway that their identifiers have in BiGG, VMH, KEGG or MetaCyc, so a group may be only a fragment of its pathway.

1. sulfate transport via ABC system (periplasm), EC 3.6.3.25
   ATP(4-) [cytosol] + H2O [cytosol] + sulfate [periplasm] → ADP(3-) [cytosol] + hydron [cytosol] + phosphate [cytosol] + sulfate [cytosol]
   Genes: (BKNJDOOD_02054 and BKNJDOOD_02053 and BKNJDOOD_02055 and BKNJDOOD_02052) or (BKNJDOOD_04080 and BKNJDOOD_04079 and BKNJDOOD_04082) or (BKNJDOOD_02055 and BKNJDOOD_02054 and BKNJDOOD_02053 and BKNJDOOD_00117)

2. nitrite transport in via proton symport, reversible (periplasm)
   hydron [periplasm] + nitrite [periplasm] ⇌ hydron [cytosol] + nitrite [cytosol]
   Genes: BKNJDOOD_03329 or BKNJDOOD_00809

3. chloride transport out via proton antiport (2:1) (periplasm)
   2 chloride [periplasm] + hydron [cytosol] → 2 chloride [cytosol] + hydron [periplasm]
   Genes: BKNJDOOD_04683

4. potassium transport in via proton symport (periplasm)
   hydron [periplasm] + potassium(1+) [periplasm] → hydron [cytosol] + potassium(1+) [cytosol]
   Genes: (BKNJDOOD_00194 and BKNJDOOD_03237 and BKNJDOOD_00898) or BKNJDOOD_03291 or BKNJDOOD_00332

5. selenate glutathione reductase
   4 glutathionate(1-) + 2 hydron + selenite(2-) → selenodiglutathione(2-) + glutathione disulfide(2-) + 3 H2O  (cytosol)

6. selenate glutathione reductase II
   selenodiglutathione(2-) + hydron + NADPH(4-) → glutathioselenol(1-) + glutathionate(1-) + NADP(3-)  (cytosol)

7. selenate glutathione reductase III
   glutathioselenol(1-) + NADPH(4-) → glutathionate(1-) + NADP(3-) + selanide  (cytosol)

8. arsenate reductase, EC 1.20.4.1
   arsenate(3-) + 2 glutathionate(1-) → arsenite(3-) + glutathione disulfide(2-) + H2O  (cytosol)
   Genes: BKNJDOOD_01996

9. magnesium (Mg+2) transport in/out via proton antiport (periplasm)
   2 hydron [cytosol] + magnesium(2+) [periplasm] ⇌ 2 hydron [periplasm] + magnesium(2+) [cytosol]

10. aerobactin secretion (to periplasm)
   aerobactinate(3-) [cytosol] + hydron [periplasm] → aerobactinate(3-) [periplasm] + hydron [cytosol]

11. enterochelin transport (secretion periplasm)
   enterobactin [periplasm] + hydron [periplasm] → enterobactin [extracellular space] + hydron [cytosol]
   Genes: BKNJDOOD_01180

12. ferroxidase, EC 1.16.3.1
   4 iron(2+) + 4 hydron + dioxygen → 4 iron(3+) + 2 H2O  (periplasm)
   Genes: BKNJDOOD_04729 or BKNJDOOD_00848

13. iron (III) transport via ABC system (periplasm to cytoplasm), EC 3.6.3.30
   ATP(4-) [cytosol] + iron(3+) [periplasm] + H2O [cytosol] → ADP(3-) [cytosol] + iron(3+) [cytosol] + hydron [cytosol] + phosphate [cytosol]

14. cadmium (Cd+2) transport out via proton antiport (periplasm)
   cadmium(2+) [cytosol] + hydron [periplasm] → cadmium(2+) [periplasm] + hydron [cytosol]
   Genes: BKNJDOOD_00119 or BKNJDOOD_04095

15. cadmium (+2) transport in via permease (no H+)
   cadmium(2+) [periplasm] → cadmium(2+) [cytosol]
   Genes: BKNJDOOD_01169

16. Cadmium (Cd+2) ABC transporter (periplasm), EC 3.6.3.3, 3.6.3.46
   ATP(4-) [cytosol] + cadmium(2+) [cytosol] + H2O [cytosol] → ADP(3-) [cytosol] + cadmium(2+) [periplasm] + hydron [cytosol] + phosphate [cytosol]
   Genes: BKNJDOOD_00686

17. iron (II) transport in via proton symport (periplasm)
   iron(2+) [periplasm] + hydron [periplasm] → iron(2+) [cytosol] + hydron [cytosol]
   Genes: BKNJDOOD_02085

18. iron (Fe+2) transport out via proton antiport (periplasm)
   iron(2+) [cytosol] + hydron [periplasm] → iron(2+) [periplasm] + hydron [cytosol]
   Genes: BKNJDOOD_00119

19. iron (II) transport via ABC system (periplasm)
   ATP(4-) [cytosol] + iron(2+) [periplasm] + H2O [cytosol] → ADP(3-) [cytosol] + iron(2+) [cytosol] + hydron [cytosol] + phosphate [cytosol]
   Genes: BKNJDOOD_00765

20. iron (+2) transport in via permease (no H+)
   iron(2+) [periplasm] → iron(2+) [cytosol]
   Genes: BKNJDOOD_01169

21. sodium proton antiporter (H:NA is 1.5) (periplasm)
   3 hydron [periplasm] + 2 sodium(1+) [cytosol] → 3 hydron [cytosol] + 2 sodium(1+) [periplasm]
   Genes: BKNJDOOD_03379

22. calcium / sodium antiporter (1:1)
   calcium(2+) [cytosol] + sodium(1+) [periplasm] ⇌ calcium(2+) [periplasm] + sodium(1+) [cytosol]
   Genes: BKNJDOOD_01001

23. sodium proton antiporter (H:NA is 2) (periplasm)
   2 hydron [periplasm] + sodium(1+) [cytosol] → 2 hydron [cytosol] + sodium(1+) [periplasm]
   Genes: BKNJDOOD_04858

24. sodium transport out via proton antiport (cytoplasm to periplasm)
   hydron [periplasm] + sodium(1+) [cytosol] → hydron [cytosol] + sodium(1+) [periplasm]
   Genes: BKNJDOOD_03990 or BKNJDOOD_03339

25. zinc (Zn+2) transport out via proton antiport (periplasm)
   hydron [periplasm] + zinc(2+) [cytosol] → hydron [cytosol] + zinc(2+) [periplasm]
   Genes: BKNJDOOD_00119 or BKNJDOOD_04095

26. zinc (Zn+2) transport via ABC system (periplasm), EC 3.6.3.5
   ATP(4-) [cytosol] + H2O [cytosol] + zinc(2+) [periplasm] → ADP(3-) [cytosol] + hydron [cytosol] + phosphate [cytosol] + zinc(2+) [cytosol]
   Genes: BKNJDOOD_02744 and BKNJDOOD_02745 and BKNJDOOD_02746

27. Zinc (Zn+2) ABC transporter, efflux (periplasm), EC 3.6.3.5
   ATP(4-) [cytosol] + H2O [cytosol] + zinc(2+) [cytosol] → ADP(3-) [cytosol] + hydron [cytosol] + phosphate [cytosol] + zinc(2+) [periplasm]
   Genes: BKNJDOOD_00686

28. zinc transport in via permease (no H+)
   zinc(2+) [periplasm] → zinc(2+) [cytosol]
   Genes: BKNJDOOD_01169

29. potassium transport out via proton antiport (periplasm)
   hydron [periplasm] + potassium(1+) [cytosol] → hydron [cytosol] + potassium(1+) [periplasm]
   Genes: BKNJDOOD_00830 or BKNJDOOD_04822 or BKNJDOOD_03339 or BKNJDOOD_03990

30. Potassium ABC transporter (periplasm), EC 3.6.3.10, 3.6.3.12
   ATP(4-) [cytosol] + H2O [cytosol] + potassium(1+) [periplasm] → ADP(3-) [cytosol] + hydron [cytosol] + potassium(1+) [cytosol] + phosphate [cytosol]
   Genes: BKNJDOOD_04148 and BKNJDOOD_04150 and BKNJDOOD_04151

31. mercury (Hg+2) transport out via proton antiport (periplasm)
   hydron [periplasm] + mercury(2+) [cytosol] → hydron [cytosol] + mercury(2+) [periplasm]
   Genes: BKNJDOOD_00119

32. sulfate transport in via proton symport (periplasm to cytoplasm)
   hydron [periplasm] + sulfate [periplasm] → hydron [cytosol] + sulfate [cytosol]
   Genes: BKNJDOOD_02063

33. Cuprous Oxidase (Cu+1), EC 1.16.3
   4 copper(1+) + 4 hydron + dioxygen → 4 copper(2+) + 2 H2O  (periplasm)
   Genes: BKNJDOOD_04730

34. copper transport in via permease (no H+)
   copper(2+) [periplasm] → copper(2+) [cytosol]
   Genes: BKNJDOOD_01169

35. Copper (Cu+2) ABC transporter (periplasm), EC 3.6.3, 3.6.3.4
   ATP(4-) [cytosol] + copper(2+) [cytosol] + H2O [cytosol] → ADP(3-) [cytosol] + copper(2+) [periplasm] + hydron [cytosol] + phosphate [cytosol]
   Genes: BKNJDOOD_00686

36. cobalt (Co+2) transport out via proton antiport (periplasm)
   cobalt(2+) [cytosol] + hydron [periplasm] → cobalt(2+) [periplasm] + hydron [cytosol]
   Genes: BKNJDOOD_04095 or BKNJDOOD_00119

37. cobalt transport in via permease (no H+)
   cobalt(2+) [periplasm] → cobalt(2+) [cytosol]
   Genes: BKNJDOOD_01169 or BKNJDOOD_00254

38. Cobalt (Co+2) ABC transporter (periplasm)
   ATP(4-) [cytosol] + cobalt(2+) [cytosol] + H2O [cytosol] → ADP(3-) [cytosol] + cobalt(2+) [periplasm] + hydron [cytosol] + phosphate [cytosol]
   Genes: BKNJDOOD_00686

39. calcium (Ca+2) transport out via proton antiport (periplasm)
   calcium(2+) [cytosol] + hydron [periplasm] → calcium(2+) [periplasm] + hydron [cytosol]
   Genes: BKNJDOOD_03339

40. nickle (Ni+2) transport out via proton antiport (periplasm)
   hydron [periplasm] + nickel(2+) [cytosol] → hydron [cytosol] + nickel(2+) [periplasm]
   Genes: BKNJDOOD_00119 or BKNJDOOD_04095

41. nickel transport via ABC system (uptake, periplasm), EC 3.6.3.24
   ATP(4-) [cytosol] + H2O [cytosol] + nickel(2+) [periplasm] → ADP(3-) [cytosol] + hydron [cytosol] + nickel(2+) [cytosol] + phosphate [cytosol]
   Genes: (BKNJDOOD_00674 and BKNJDOOD_00678 and BKNJDOOD_00675 and BKNJDOOD_00677 and BKNJDOOD_00676) or BKNJDOOD_05181

42. Nickle (Ni+2) ABC transporter (periplasm), EC 3.6.3.24
   ATP(4-) [cytosol] + H2O [cytosol] + nickel(2+) [cytosol] → ADP(3-) [cytosol] + hydron [cytosol] + nickel(2+) [periplasm] + phosphate [cytosol]
   Genes: BKNJDOOD_00686

43. nickel (+2) transport in via permease (no H+)
   nickel(2+) [periplasm] → nickel(2+) [cytosol]
   Genes: BKNJDOOD_00254

44. manganese (Mn+2) transport out via proton antiport (periplasm)
   hydron [periplasm] + manganese(2+) [cytosol] → hydron [cytosol] + manganese(2+) [periplasm]
   Genes: BKNJDOOD_00119 or BKNJDOOD_04095

45. manganese transport in via permease (no H+)
   manganese(2+) [periplasm] → manganese(2+) [cytosol]
   Genes: BKNJDOOD_01169

46. phosphate reversible transport via symport (periplasm)
   hydron [periplasm] + phosphate [periplasm] → hydron [cytosol] + phosphate [cytosol]
   Genes: BKNJDOOD_00656 or BKNJDOOD_01241

47. nitrate transport in via nitrite antiport (periplasm)
   nitrite [cytosol] + nitrate [periplasm] → nitrite [periplasm] + nitrate [cytosol]
   Genes: BKNJDOOD_03329 or BKNJDOOD_03117

48. Enterochelin Esterase, EC 3.1.1
   enterobactin + 3 H2O → 3 N-(2,3-dihydroxybenzoyl)-L-serinate + 3 hydron  (cytosol)
   Genes: BKNJDOOD_04278

49. Copper (Cu +1) ABC transporter (periplasm), EC 3.6.3.54
   ATP(4-) [cytosol] + copper(1+) [cytosol] + H2O [cytosol] → ADP(3-) [cytosol] + copper(1+) [periplasm] + hydron [cytosol] + phosphate [cytosol]
   Genes: BKNJDOOD_04350

50. Mercury (Hg+2) ABC transporter (periplasm)
   ATP(4-) [cytosol] + H2O [cytosol] + mercury(2+) [cytosol] → ADP(3-) [cytosol] + hydron [cytosol] + mercury(2+) [periplasm] + phosphate [cytosol]
   Genes: BKNJDOOD_00686

51. silver transport out via proton antiport
   silver(1+) [cytosol] + hydron [extracellular space] → silver(1+) [extracellular space] + hydron [cytosol]
   Genes: BKNJDOOD_04292 and BKNJDOOD_04290 and BKNJDOOD_04291 and BKNJDOOD_04288

52. ammonia reversible transport (periplasm)
   ammonium [periplasm] ⇌ ammonium [cytosol]
   Genes: BKNJDOOD_04393

53. phosphate transport via ABC system (uptake, periplasm), EC 3.6.3.27
   ATP(4-) [cytosol] + H2O [cytosol] + phosphate [periplasm] → ADP(3-) [cytosol] + hydron [cytosol] + 2 phosphate [cytosol]
   Genes: BKNJDOOD_00358 and BKNJDOOD_00356 and BKNJDOOD_00355 and BKNJDOOD_00357

54. tungstate transport via ABC system (periplasm), EC 3.6.3.55
   ATP(4-) [cytosol] + H2O [cytosol] + tungstate [periplasm] → ADP(3-) [cytosol] + hydron [cytosol] + phosphate [cytosol] + tungstate [cytosol]
   Genes: BKNJDOOD_04080 and BKNJDOOD_04079 and BKNJDOOD_04082

55. molybdate transport via ABC system (periplasm), EC 3.6.3.29
   ATP(4-) [cytosol] + H2O [cytosol] + molybdate [periplasm] → ADP(3-) [cytosol] + hydron [cytosol] + molybdate [cytosol] + phosphate [cytosol]
   Genes: (BKNJDOOD_04080 and BKNJDOOD_04079 and BKNJDOOD_04082) or (BKNJDOOD_02055 and BKNJDOOD_02054 and BKNJDOOD_02053 and BKNJDOOD_00117) or (BKNJDOOD_02052 and BKNJDOOD_02055 and BKNJDOOD_02054 and BKNJDOOD_02053)

56. Magnesium (Mg+2) ABC transporter (ubtake, periplasm), EC 3.6.3.2
   ATP(4-) [cytosol] + H2O [cytosol] + magnesium(2+) [periplasm] → ADP(3-) [cytosol] + hydron [cytosol] + magnesium(2+) [cytosol] + phosphate [cytosol]
   Genes: BKNJDOOD_05181

57. magnesium (+2) transport in via diffusion
   magnesium(2+) [periplasm] → magnesium(2+) [cytosol]
   Genes: BKNJDOOD_00254

58. selenatenate transport via ABC system (periplasm)
   ATP(4-) [cytosol] + H2O [cytosol] + selenate [periplasm] → ADP(3-) [cytosol] + hydron [cytosol] + phosphate [cytosol] + selenate [cytosol]
   Genes: (BKNJDOOD_02054 and BKNJDOOD_02055 and BKNJDOOD_02052 and BKNJDOOD_02053) or (BKNJDOOD_02054 and BKNJDOOD_02055 and BKNJDOOD_00117 and BKNJDOOD_02053)

59. selenate reductase
   menaquinol-8 + selenate → H2O + menaquinone-8 + selenite(2-)  (cytosol)
   Genes: BKNJDOOD_03043 and BKNJDOOD_03044 and BKNJDOOD_03045 and BKNJDOOD_03046 and BKNJDOOD_03040

60. chloride ion transport in via diffusion (periplasm)
   chloride [periplasm] → chloride [cytosol]
   Genes: BKNJDOOD_03034

61. phosphate export via facillated diffusion (periplasm)
   phosphate [cytosol] → phosphate [periplasm]
   Genes: BKNJDOOD_05495

62. aminoalkylphosphonate N-acetyltransferase
   acetyl-CoA(4-) + (aminomethyl)phosphonate(1-) → (acetamidomethyl)phosphonate(1-) + coenzyme A(4-)  (cytosol)
   Genes: BKNJDOOD_05379

63. selenite ABC transporter (periplasm)
   ATP(4-) [cytosol] + H2O [cytosol] + selenite(2-) [periplasm] → ADP(3-) [cytosol] + hydron [cytosol] + phosphate [cytosol] + selenite(2-) [cytosol]
   Genes: (BKNJDOOD_02054 and BKNJDOOD_02055 and BKNJDOOD_02052 and BKNJDOOD_02053) or (BKNJDOOD_02054 and BKNJDOOD_02055 and BKNJDOOD_00117 and BKNJDOOD_02053)

64. o2 transport via diffusion (periplasm)
   dioxygen [periplasm] ⇌ dioxygen [cytosol]
   Genes: none (spontaneous)

65. Hydrogen sulfide oxidation
   hydrogen sulfide + 2 dioxygen → 2 hydron + sulfate  (cytosol)

66. NO transport (diffusion)
   nitric oxide [periplasm] ⇌ nitric oxide [cytosol]
   Genes: none (spontaneous)

67. nitrious oxide transport (diffusion)
   dinitrogen oxide [periplasm] ⇌ dinitrogen oxide [cytosol]
   Genes: none (spontaneous)

68. SO2 transport via diffusion (periplasm)
   sulfur dioxide [periplasm] ⇌ sulfur dioxide [cytosol]
   Genes: none (spontaneous)

Genes: BKNJDOOD_02054, BKNJDOOD_02053, BKNJDOOD_02055, BKNJDOOD_02052, BKNJDOOD_04080, BKNJDOOD_04079, BKNJDOOD_04082, BKNJDOOD_00117, BKNJDOOD_00194, BKNJDOOD_03237, BKNJDOOD_00898, BKNJDOOD_03291, BKNJDOOD_00332, BKNJDOOD_00765, BKNJDOOD_04278, BKNJDOOD_01180, BKNJDOOD_04350, BKNJDOOD_00686, BKNJDOOD_04729, BKNJDOOD_00848, BKNJDOOD_04292, BKNJDOOD_04290, BKNJDOOD_04291, BKNJDOOD_04288, BKNJDOOD_00119, BKNJDOOD_04095, BKNJDOOD_02744, BKNJDOOD_02745, BKNJDOOD_02746, BKNJDOOD_02085, BKNJDOOD_04148, BKNJDOOD_04150, BKNJDOOD_04151, BKNJDOOD_03379, BKNJDOOD_04858, BKNJDOOD_04393, BKNJDOOD_03329, BKNJDOOD_00809, BKNJDOOD_03117, BKNJDOOD_00358, BKNJDOOD_00356, BKNJDOOD_00355, BKNJDOOD_00357, BKNJDOOD_00674, BKNJDOOD_00678, BKNJDOOD_00675, BKNJDOOD_00677, BKNJDOOD_00676, BKNJDOOD_05181, BKNJDOOD_01996, BKNJDOOD_00830, BKNJDOOD_04822, BKNJDOOD_03339, BKNJDOOD_03990, BKNJDOOD_02063, BKNJDOOD_04730, BKNJDOOD_01169, BKNJDOOD_00254, BKNJDOOD_01001, BKNJDOOD_04683, BKNJDOOD_03043, BKNJDOOD_03044, BKNJDOOD_03045, BKNJDOOD_03046, BKNJDOOD_03040, BKNJDOOD_00656, BKNJDOOD_01241, BKNJDOOD_03034, BKNJDOOD_05495, BKNJDOOD_05379